Pentose and glucuronate interconversions in Zea mays
Subsystem of v1 (niazchebuet/mazie_CH), a genome-scale metabolic model of Zea mays. It holds 55 reactions and 114 genes.
The model file names no subsystems; reactions are grouped by the subsystem or pathway that their identifiers have in BiGG, VMH, KEGG or MetaCyc, so a group may be only a fragment of its pathway.

reaction | equation | compartment | EC | gene rule | PMID
R00264[c]: 2,5-dioxopentanoate NADP+ 5-oxidoreductase | H2O + NADP + 2,5-Dioxopentanoate <=> 2-Ketoglutarate + H+ + NADPH |  Bundle sheath cytosol | - | - | -
R00264[x]: 2,5-dioxopentanoate NADP+ 5-oxidoreductase | NADP + H2O + 2,5-Dioxopentanoate <=> H+ + NADPH + 2-Ketoglutarate |  Bundle Sheath Peroxisome | - | - | -
R00289[c]: UTP alpha-D-glucose-1-phosphate uridylyltransferase | UTP + D-Glucose 1-Phosphate <=> UDP-Glucose + Diphosphate |  Bundle sheath cytosol | - | LOC100382295 | -
R00286[c]: UDP-glucose NAD+ 6-oxidoreductase | H2O + UDP-Glucose + 2 NAD => 2 H+ + UDP-Glucuronate + 2 NADH |  Bundle sheath cytosol | - | LOC100279549 | -
R00289[d]: UTP alpha-D-glucose-1-phosphate uridylyltransferase | UTP + D-Glucose 1-Phosphate <=> UDP-Glucose + Diphosphate |  Mesophyll cytosol | - | LOC100382295 | -
R00286[d]: UDP-glucose NAD+ 6-oxidoreductase | H2O + UDP-Glucose + 2 NAD => 2 H+ + UDP-Glucuronate + 2 NADH |  Mesophyll cytosol | - | LOC100279549 | -
R01432[c]: D-xylose aldose-ketose-isomerase | D-Xylose => D-Xylulose |  Bundle sheath cytosol | - | LOC100194128 | -
R01639[c]: ATP D-xylulose 5-phosphotransferase | ATP + D-Xylulose => ADP + D-Xylulose 5-Phosphate |  Bundle sheath cytosol | - | LOC100282641 | -
R05604[c]: D-arabinitol NAD 4-oxidoreductase | NAD + D-Arabitol <=> H+ + NADH + D-Xylulose |  Bundle sheath cytosol | - | NP_001168831 | -
R01432[d]: D-xylose aldose-ketose-isomerase | D-Xylose => D-Xylulose |  Mesophyll cytosol | - | LOC100194128 | -
R01639[d]: ATP D-xylulose 5-phosphotransferase | ATP + D-Xylulose => ADP + D-Xylulose 5-Phosphate |  Mesophyll cytosol | - | LOC100282641 | -
R05604[d]: D-arabinitol NAD 4-oxidoreductase | NAD + D-Arabitol <=> H+ + NADH + D-Xylulose |  Mesophyll cytosol | - | NP_001168831 | -
R01481[c]: L-Gulonate NADP+ 6-oxidoreductase | NADP + L-Gulonate <=> D-Glucuronate + H+ + NADPH |  Bundle sheath cytosol | - | - | -
R01476[c]: ATP D-glucuronate 1-phosphotransferase | ATP + D-Glucuronate => ADP + D-Glucuronate 1-Phosphate |  Bundle sheath cytosol | - | LOC100216586 | -
R01381[c]: UTP 1-phospho-alpha-D-glucuronate uridylyltransferase | UTP + D-Glucuronate 1-Phosphate => UDP-Glucuronate + Diphosphate |  Bundle sheath cytosol | - | LOC100285949 or LOC103625925 or LOC100285949 or LOC100382378 or LOC103625925 or LOC100382378 | -
R01481[d]: L-Gulonate NADP+ 6-oxidoreductase | NADP + L-Gulonate <=> D-Glucuronate + H+ + NADPH |  Mesophyll cytosol | - | - | -
R01476[d]: ATP D-glucuronate 1-phosphotransferase | ATP + D-Glucuronate => ADP + D-Glucuronate 1-Phosphate |  Mesophyll cytosol | - | LOC100216586 | -
R01381[d]: UTP 1-phospho-alpha-D-glucuronate uridylyltransferase | UTP + D-Glucuronate 1-Phosphate => UDP-Glucuronate + Diphosphate |  Mesophyll cytosol | - | LOC100285949 or LOC103625925 or LOC100285949 or LOC100382378 or LOC103625925 or LOC100382378 | -
R01526[c]: ATP D-ribulose 5-phosphotransferase | ATP + D-Ribulose => ADP + D-Ribulose 5-Phosphate |  Bundle sheath cytosol | - | ACN31500 | -
R01526[x]: ATP D-ribulose 5-phosphotransferase | ATP + D-Ribulose => ADP + D-Ribulose 5-Phosphate |  Bundle Sheath Peroxisome | - | ACN31500 | -
R01526[d]: ATP D-ribulose 5-phosphotransferase | ATP + D-Ribulose => ADP + D-Ribulose 5-Phosphate |  Mesophyll cytosol | - | ACN31500 | -
R01542[p]: 2-Dehydro-3-deoxy-D-gluconate NAD+ 5-oxidoreductase | NAD + 2-Dehydro-3-Deoxy-D-Gluconate <=> H+ + NADH + (4S)-4,6-Dihydroxy-2,5-Dioxohexanoate |  Bundle sheath plastid | - | LOC100273168 | -
R01542[q]: 2-Dehydro-3-deoxy-D-gluconate NAD+ 5-oxidoreductase | NAD + 2-Dehydro-3-Deoxy-D-Gluconate <=> NADH + H+ + (4S)-4,6-Dihydroxy-2,5-Dioxohexanoate |  Mesophyll plastid | - | LOC100273168 | -
R01759[c]: L-Arabitol NADP+ 1-oxidoreductase | L-Arabitol + NADP <=> L-Arabinose + H+ + NADPH |  Bundle sheath cytosol | - | LOC100037812 or AF466202.2_FGP007 | -
R01759[d]: L-Arabitol NADP+ 1-oxidoreductase | L-Arabitol + NADP <=> L-Arabinose + H+ + NADPH |  Mesophyll cytosol | - | LOC100037812 or AF466202.2_FGP007 | -
R02362[c]: Pectin pectylhydrolase | 5 H2O + Pectin => 5 Methanol + 14-Alpha-D-Galacturonide |  Bundle sheath cytosol | - | LOC100281178 or LOC103635516 or LOC100280285 or LOC103630641 or LOC107546770 or LOC542462 or LOC100280212 or GRMZM2G362828 or LOC103639538 or LOC103635870 or LOC103630715 or GRMZM2G339129 or GRMZM2G404767 or GRMZM2G458200 or LOC103650464 or GRMZM2G367228 or LOC100286362 or LOC100283258 or LOC100277686 or LOC103641147 or GRMZM2G057220 or LOC100278720 or LOC103637955 or GRMZM2G314663 or LOC100191701 or LOC100283356 or LOC103635072 or LOC103635088 or LOC107325938 or LOC103636111 or LOC103636216 or LOC103636664 or LOC103643803 or LOC103632160 or LOC103632161 or LOC100283882 or LOC103632165 or LOC100192853 or LOC103633883 or LOC100194282 or GRMZM2G123018 or LOC103633411 or LOC103633554 or LOC100284955 or AC186577.3_FGP006 or LOC103628949 or LOC100283824 or LOC100273743 or LOC100194407 or LOC100381320 or LOC100276292 or LOC100282661 or LOC100285544 or LOC103627165 or AC233850.1_FGP002 or AC233850.1_FGP003 or GRMZM5G888934 or LOC100277001 or LOC103650834 or LOC100284714 or AC213432.2_FGP004 or LOC103654517 or LOC100282038 or LOC100282210 or LOC103650113 or LOC100284445 or LOC103650551 or LOC103650834 or LOC103650921 or GRMZM2G440016 or LOC100381490 or LOC100216771 or LOC100280019 or LOC103645866 or LOC103646016 or LOC100216962 or GRMZM2G393762 or LOC100279428 or GRMZM5G842022 or GRMZM2G097406 or LOC100193104 or GRMZM2G035490 or LOC100383399 or AC212451.4_FGP009 or GRMZM2G442593 or LOC100281856 or LOC100217105 or LOC100283258 or GRMZM2G101841 or LOC107648854 or LOC103636065 or LOC103637696 or LOC103644961 or LOC103639495 or GRMZM2G422631 or LOC100384243 or AC212023.4_FGP004 or LOC100284984 or AC177897.2_FGP022 or GRMZM2G369432 | -
R01982[c]: Poly(1,4-alpha-D-galacturonate) galacturonohydrolase | 10 H2O + 14-Alpha-D-Galacturonide => 10 D-Galacturonate |  Bundle sheath cytosol | - | - | -
R02362[m]: Pectin pectylhydrolase | 5 H2O + Pectin => 14-Alpha-D-Galacturonide + 5 Methanol |  Bundle sheath mitochondria | - | LOC100281178 or LOC103635516 or LOC100280285 or LOC103630641 or LOC107546770 or LOC542462 or LOC100280212 or GRMZM2G362828 or LOC103639538 or LOC103635870 or LOC103630715 or GRMZM2G339129 or GRMZM2G404767 or GRMZM2G458200 or LOC103650464 or GRMZM2G367228 or LOC100286362 or LOC100283258 or LOC100277686 or LOC103641147 or GRMZM2G057220 or LOC100278720 or LOC103637955 or GRMZM2G314663 or LOC100191701 or LOC100283356 or LOC103635072 or LOC103635088 or LOC107325938 or LOC103636111 or LOC103636216 or LOC103636664 or LOC103643803 or LOC103632160 or LOC103632161 or LOC100283882 or LOC103632165 or LOC100192853 or LOC103633883 or LOC100194282 or GRMZM2G123018 or LOC103633411 or LOC103633554 or LOC100284955 or AC186577.3_FGP006 or LOC103628949 or LOC100283824 or LOC100273743 or LOC100194407 or LOC100381320 or LOC100276292 or LOC100282661 or LOC100285544 or LOC103627165 or AC233850.1_FGP002 or AC233850.1_FGP003 or GRMZM5G888934 or LOC100277001 or LOC103650834 or LOC100284714 or AC213432.2_FGP004 or LOC103654517 or LOC100282038 or LOC100282210 or LOC103650113 or LOC100284445 or LOC103650551 or LOC103650834 or LOC103650921 or GRMZM2G440016 or LOC100381490 or LOC100216771 or LOC100280019 or LOC103645866 or LOC103646016 or LOC100216962 or GRMZM2G393762 or LOC100279428 or GRMZM5G842022 or GRMZM2G097406 or LOC100193104 or GRMZM2G035490 or LOC100383399 or AC212451.4_FGP009 or GRMZM2G442593 or LOC100281856 or LOC100217105 or LOC100283258 or GRMZM2G101841 or LOC107648854 or LOC103636065 or LOC103637696 or LOC103644961 or LOC103639495 or GRMZM2G422631 or LOC100384243 or AC212023.4_FGP004 or LOC100284984 or AC177897.2_FGP022 or GRMZM2G369432 | -
R02362[p]: Pectin pectylhydrolase | 5 H2O + Pectin => 14-Alpha-D-Galacturonide + 5 Methanol |  Bundle sheath plastid | - | LOC100281178 or LOC103635516 or LOC100280285 or LOC103630641 or LOC107546770 or LOC542462 or LOC100280212 or GRMZM2G362828 or LOC103639538 or LOC103635870 or LOC103630715 or GRMZM2G339129 or GRMZM2G404767 or GRMZM2G458200 or LOC103650464 or GRMZM2G367228 or LOC100286362 or LOC100283258 or LOC100277686 or LOC103641147 or GRMZM2G057220 or LOC100278720 or LOC103637955 or GRMZM2G314663 or LOC100191701 or LOC100283356 or LOC103635072 or LOC103635088 or LOC107325938 or LOC103636111 or LOC103636216 or LOC103636664 or LOC103643803 or LOC103632160 or LOC103632161 or LOC100283882 or LOC103632165 or LOC100192853 or LOC103633883 or LOC100194282 or GRMZM2G123018 or LOC103633411 or LOC103633554 or LOC100284955 or AC186577.3_FGP006 or LOC103628949 or LOC100283824 or LOC100273743 or LOC100194407 or LOC100381320 or LOC100276292 or LOC100282661 or LOC100285544 or LOC103627165 or AC233850.1_FGP002 or AC233850.1_FGP003 or GRMZM5G888934 or LOC100277001 or LOC103650834 or LOC100284714 or AC213432.2_FGP004 or LOC103654517 or LOC100282038 or LOC100282210 or LOC103650113 or LOC100284445 or LOC103650551 or LOC103650834 or LOC103650921 or GRMZM2G440016 or LOC100381490 or LOC100216771 or LOC100280019 or LOC103645866 or LOC103646016 or LOC100216962 or GRMZM2G393762 or LOC100279428 or GRMZM5G842022 or GRMZM2G097406 or LOC100193104 or GRMZM2G035490 or LOC100383399 or AC212451.4_FGP009 or GRMZM2G442593 or LOC100281856 or LOC100217105 or LOC100283258 or GRMZM2G101841 or LOC107648854 or LOC103636065 or LOC103637696 or LOC103644961 or LOC103639495 or GRMZM2G422631 or LOC100384243 or AC212023.4_FGP004 or LOC100284984 or AC177897.2_FGP022 or GRMZM2G369432 | -
R02362[x]: Pectin pectylhydrolase | 5 H2O + Pectin => 5 Methanol + 14-Alpha-D-Galacturonide |  Bundle Sheath Peroxisome | - | LOC100281178 or LOC103635516 or LOC100280285 or LOC103630641 or LOC107546770 or LOC542462 or LOC100280212 or GRMZM2G362828 or LOC103639538 or LOC103635870 or LOC103630715 or GRMZM2G339129 or GRMZM2G404767 or GRMZM2G458200 or LOC103650464 or GRMZM2G367228 or LOC100286362 or LOC100283258 or LOC100277686 or LOC103641147 or GRMZM2G057220 or LOC100278720 or LOC103637955 or GRMZM2G314663 or LOC100191701 or LOC100283356 or LOC103635072 or LOC103635088 or LOC107325938 or LOC103636111 or LOC103636216 or LOC103636664 or LOC103643803 or LOC103632160 or LOC103632161 or LOC100283882 or LOC103632165 or LOC100192853 or LOC103633883 or LOC100194282 or GRMZM2G123018 or LOC103633411 or LOC103633554 or LOC100284955 or AC186577.3_FGP006 or LOC103628949 or LOC100283824 or LOC100273743 or LOC100194407 or LOC100381320 or LOC100276292 or LOC100282661 or LOC100285544 or LOC103627165 or AC233850.1_FGP002 or AC233850.1_FGP003 or GRMZM5G888934 or LOC100277001 or LOC103650834 or LOC100284714 or AC213432.2_FGP004 or LOC103654517 or LOC100282038 or LOC100282210 or LOC103650113 or LOC100284445 or LOC103650551 or LOC103650834 or LOC103650921 or GRMZM2G440016 or LOC100381490 or LOC100216771 or LOC100280019 or LOC103645866 or LOC103646016 or LOC100216962 or GRMZM2G393762 or LOC100279428 or GRMZM5G842022 or GRMZM2G097406 or LOC100193104 or GRMZM2G035490 or LOC100383399 or AC212451.4_FGP009 or GRMZM2G442593 or LOC100281856 or LOC100217105 or LOC100283258 or GRMZM2G101841 or LOC107648854 or LOC103636065 or LOC103637696 or LOC103644961 or LOC103639495 or GRMZM2G422631 or LOC100384243 or AC212023.4_FGP004 or LOC100284984 or AC177897.2_FGP022 or GRMZM2G369432 | -
R02362[d]: Pectin pectylhydrolase | 5 H2O + Pectin => 5 Methanol + 14-Alpha-D-Galacturonide |  Mesophyll cytosol | - | LOC100281178 or LOC103635516 or LOC100280285 or LOC103630641 or LOC107546770 or LOC542462 or LOC100280212 or GRMZM2G362828 or LOC103639538 or LOC103635870 or LOC103630715 or GRMZM2G339129 or GRMZM2G404767 or GRMZM2G458200 or LOC103650464 or GRMZM2G367228 or LOC100286362 or LOC100283258 or LOC100277686 or LOC103641147 or GRMZM2G057220 or LOC100278720 or LOC103637955 or GRMZM2G314663 or LOC100191701 or LOC100283356 or LOC103635072 or LOC103635088 or LOC107325938 or LOC103636111 or LOC103636216 or LOC103636664 or LOC103643803 or LOC103632160 or LOC103632161 or LOC100283882 or LOC103632165 or LOC100192853 or LOC103633883 or LOC100194282 or GRMZM2G123018 or LOC103633411 or LOC103633554 or LOC100284955 or AC186577.3_FGP006 or LOC103628949 or LOC100283824 or LOC100273743 or LOC100194407 or LOC100381320 or LOC100276292 or LOC100282661 or LOC100285544 or LOC103627165 or AC233850.1_FGP002 or AC233850.1_FGP003 or GRMZM5G888934 or LOC100277001 or LOC103650834 or LOC100284714 or AC213432.2_FGP004 or LOC103654517 or LOC100282038 or LOC100282210 or LOC103650113 or LOC100284445 or LOC103650551 or LOC103650834 or LOC103650921 or GRMZM2G440016 or LOC100381490 or LOC100216771 or LOC100280019 or LOC103645866 or LOC103646016 or LOC100216962 or GRMZM2G393762 or LOC100279428 or GRMZM5G842022 or GRMZM2G097406 or LOC100193104 or GRMZM2G035490 or LOC100383399 or AC212451.4_FGP009 or GRMZM2G442593 or LOC100281856 or LOC100217105 or LOC100283258 or GRMZM2G101841 or LOC107648854 or LOC103636065 or LOC103637696 or LOC103644961 or LOC103639495 or GRMZM2G422631 or LOC100384243 or AC212023.4_FGP004 or LOC100284984 or AC177897.2_FGP022 or GRMZM2G369432 | -
R01982[d]: Poly(1,4-alpha-D-galacturonate) galacturonohydrolase | 10 H2O + 14-Alpha-D-Galacturonide => 10 D-Galacturonate |  Mesophyll cytosol | - | - | -
R02362[n]: Pectin pectylhydrolase | 5 H2O + Pectin => 14-Alpha-D-Galacturonide + 5 Methanol |  Mesophyll mitochondria | - | LOC100281178 or LOC103635516 or LOC100280285 or LOC103630641 or LOC107546770 or LOC542462 or LOC100280212 or GRMZM2G362828 or LOC103639538 or LOC103635870 or LOC103630715 or GRMZM2G339129 or GRMZM2G404767 or GRMZM2G458200 or LOC103650464 or GRMZM2G367228 or LOC100286362 or LOC100283258 or LOC100277686 or LOC103641147 or GRMZM2G057220 or LOC100278720 or LOC103637955 or GRMZM2G314663 or LOC100191701 or LOC100283356 or LOC103635072 or LOC103635088 or LOC107325938 or LOC103636111 or LOC103636216 or LOC103636664 or LOC103643803 or LOC103632160 or LOC103632161 or LOC100283882 or LOC103632165 or LOC100192853 or LOC103633883 or LOC100194282 or GRMZM2G123018 or LOC103633411 or LOC103633554 or LOC100284955 or AC186577.3_FGP006 or LOC103628949 or LOC100283824 or LOC100273743 or LOC100194407 or LOC100381320 or LOC100276292 or LOC100282661 or LOC100285544 or LOC103627165 or AC233850.1_FGP002 or AC233850.1_FGP003 or GRMZM5G888934 or LOC100277001 or LOC103650834 or LOC100284714 or AC213432.2_FGP004 or LOC103654517 or LOC100282038 or LOC100282210 or LOC103650113 or LOC100284445 or LOC103650551 or LOC103650834 or LOC103650921 or GRMZM2G440016 or LOC100381490 or LOC100216771 or LOC100280019 or LOC103645866 or LOC103646016 or LOC100216962 or GRMZM2G393762 or LOC100279428 or GRMZM5G842022 or GRMZM2G097406 or LOC100193104 or GRMZM2G035490 or LOC100383399 or AC212451.4_FGP009 or GRMZM2G442593 or LOC100281856 or LOC100217105 or LOC100283258 or GRMZM2G101841 or LOC107648854 or LOC103636065 or LOC103637696 or LOC103644961 or LOC103639495 or GRMZM2G422631 or LOC100384243 or AC212023.4_FGP004 or LOC100284984 or AC177897.2_FGP022 or GRMZM2G369432 | -
R02362[q]: Pectin pectylhydrolase | 5 H2O + Pectin => 5 Methanol + 14-Alpha-D-Galacturonide |  Mesophyll plastid | - | LOC100281178 or LOC103635516 or LOC100280285 or LOC103630641 or LOC107546770 or LOC542462 or LOC100280212 or GRMZM2G362828 or LOC103639538 or LOC103635870 or LOC103630715 or GRMZM2G339129 or GRMZM2G404767 or GRMZM2G458200 or LOC103650464 or GRMZM2G367228 or LOC100286362 or LOC100283258 or LOC100277686 or LOC103641147 or GRMZM2G057220 or LOC100278720 or LOC103637955 or GRMZM2G314663 or LOC100191701 or LOC100283356 or LOC103635072 or LOC103635088 or LOC107325938 or LOC103636111 or LOC103636216 or LOC103636664 or LOC103643803 or LOC103632160 or LOC103632161 or LOC100283882 or LOC103632165 or LOC100192853 or LOC103633883 or LOC100194282 or GRMZM2G123018 or LOC103633411 or LOC103633554 or LOC100284955 or AC186577.3_FGP006 or LOC103628949 or LOC100283824 or LOC100273743 or LOC100194407 or LOC100381320 or LOC100276292 or LOC100282661 or LOC100285544 or LOC103627165 or AC233850.1_FGP002 or AC233850.1_FGP003 or GRMZM5G888934 or LOC100277001 or LOC103650834 or LOC100284714 or AC213432.2_FGP004 or LOC103654517 or LOC100282038 or LOC100282210 or LOC103650113 or LOC100284445 or LOC103650551 or LOC103650834 or LOC103650921 or GRMZM2G440016 or LOC100381490 or LOC100216771 or LOC100280019 or LOC103645866 or LOC103646016 or LOC100216962 or GRMZM2G393762 or LOC100279428 or GRMZM5G842022 or GRMZM2G097406 or LOC100193104 or GRMZM2G035490 or LOC100383399 or AC212451.4_FGP009 or GRMZM2G442593 or LOC100281856 or LOC100217105 or LOC100283258 or GRMZM2G101841 or LOC107648854 or LOC103636065 or LOC103637696 or LOC103644961 or LOC103639495 or GRMZM2G422631 or LOC100384243 or AC212023.4_FGP004 or LOC100284984 or AC177897.2_FGP022 or GRMZM2G369432 | -
R04515[c]: rxn03111 | H2O + (4R,5S)-4,5,6-Trihydroxy-2,3-Dioxohexanoate <=> CO2 + L-Xylonate |  Bundle sheath cytosol | - | GRMZM2G042269 | -
R04515[m]: rxn03111 | H2O + (4R,5S)-4,5,6-Trihydroxy-2,3-Dioxohexanoate <=> CO2 + L-Xylonate |  Bundle sheath mitochondria | - | GRMZM2G042269 | -
R04515[p]: rxn03111 | H2O + (4R,5S)-4,5,6-Trihydroxy-2,3-Dioxohexanoate <=> CO2 + L-Xylonate |  Bundle sheath plastid | - | GRMZM2G042269 | -
R04515[x]: rxn03111 | H2O + (4R,5S)-4,5,6-Trihydroxy-2,3-Dioxohexanoate <=> CO2 + L-Xylonate |  Bundle Sheath Peroxisome | - | GRMZM2G042269 | -
R04515[d]: rxn03111 | H2O + (4R,5S)-4,5,6-Trihydroxy-2,3-Dioxohexanoate <=> CO2 + L-Xylonate |  Mesophyll cytosol | - | GRMZM2G042269 | -
R04515[q]: rxn03111 | H2O + (4R,5S)-4,5,6-Trihydroxy-2,3-Dioxohexanoate <=> CO2 + L-Xylonate |  Mesophyll plastid | - | GRMZM2G042269 | -
R04784[c]: rxn03274 | H2O + (4R,5S)-4,5,6-Trihydroxy-2,3-Dioxohexanoate <=> CO2 + L-Lyxonate |  Bundle sheath cytosol | - | GRMZM2G042269 | -
R04784[m]: rxn03274 | H2O + (4R,5S)-4,5,6-Trihydroxy-2,3-Dioxohexanoate <=> CO2 + L-Lyxonate |  Bundle sheath mitochondria | - | GRMZM2G042269 | -
R04784[p]: rxn03274 | H2O + (4R,5S)-4,5,6-Trihydroxy-2,3-Dioxohexanoate <=> CO2 + L-Lyxonate |  Bundle sheath plastid | - | GRMZM2G042269 | -
R04784[x]: rxn03274 | H2O + (4R,5S)-4,5,6-Trihydroxy-2,3-Dioxohexanoate <=> CO2 + L-Lyxonate |  Bundle Sheath Peroxisome | - | GRMZM2G042269 | -
R04784[d]: rxn03274 | H2O + (4R,5S)-4,5,6-Trihydroxy-2,3-Dioxohexanoate <=> CO2 + L-Lyxonate |  Mesophyll cytosol | - | GRMZM2G042269 | -
R04784[q]: rxn03274 | H2O + (4R,5S)-4,5,6-Trihydroxy-2,3-Dioxohexanoate <=> CO2 + L-Lyxonate |  Mesophyll plastid | - | GRMZM2G042269 | -
R05604[p]: D-arabinitol NAD 4-oxidoreductase | NAD + D-Arabitol <=> H+ + NADH + D-Xylulose |  Bundle sheath plastid | - | NP_001168831 | -
R05604[q]: D-arabinitol NAD 4-oxidoreductase | NAD + D-Arabitol <=> NADH + H+ + D-Xylulose |  Mesophyll plastid | - | NP_001168831 | -
R07413[m]: rxn05122 | H2O + Digalacturonate => 2 D-Galacturonate |  Bundle sheath mitochondria | - | LOC100285881 or LOC732772 | -
R07413[p]: rxn05122 | H2O + Digalacturonate => 2 D-Galacturonate |  Bundle sheath plastid | - | LOC100285881 or LOC732772 | -
R07413[x]: rxn05122 | H2O + Digalacturonate => 2 D-Galacturonate |  Bundle Sheath Peroxisome | - | LOC100285881 or LOC732772 | -
R07413[n]: rxn05122 | H2O + Digalacturonate => 2 D-Galacturonate |  Mesophyll mitochondria | - | LOC100285881 or LOC732772 | -
R07413[q]: rxn05122 | H2O + Digalacturonate => 2 D-Galacturonate |  Mesophyll plastid | - | LOC100285881 or LOC732772 | -
R07676[c]: rxn07491 | NADP + L-Galactonate => D-Galacturonate + H+ + NADPH |  Bundle sheath cytosol | - | - | -
R07676[d]: rxn07491 | NADP + L-Galactonate => D-Galacturonate + H+ + NADPH |  Mesophyll cytosol | - | - | -